A KEGG organism pathway
Organism: Clostridium beijerinckii ATCC 35702 (Prokaryotes > Bacteria > Clostridia > Clostridium)
The steps and any description are KEGG's general ones. This genome's genes are matched to them by orthology.

[Reactions]
Digalactosylceramide => Galactosylceramide. Digalactosylceramide + H2O <=> Galactosylceramide + D-Galactose (R04019, EC 3.2.1.22). Catalysed by alpha-galactosidase: Cbs_4359; alpha-galactosidase: Cbs_4441, Cbs_4442.
Glucosylceramide => N-Acylsphingosine. Glucosylceramide + H2O <=> D-Glucose + N-Acylsphingosine (R01498, EC 3.2.1.45). Catalysed by glucosylceramidase: Cbs_4675.
Lactosylceramide => Glucosylceramide. Lactosylceramide + H2O <=> Glucosylceramide + D-Galactose (R03355, EC 3.2.1.23). Catalysed by beta-galactosidase: Cbs_1236.
alpha-D-Galactosyl-(1->4)-beta-D-galactosyl-(1->4)-beta-D-glucosyl-(1<->1)-ceramide => Lactosylceramide. alpha-D-Galactosyl-(1->4)-beta-D-galactosyl-(1->4)-beta-D-glucosyl-(1<->1)-ceramide + H2O <=> D-Galactose + Lactosylceramide (R03618, EC 3.2.1.22). Catalysed by alpha-galactosidase: Cbs_4359; alpha-galactosidase: Cbs_4441, Cbs_4442.
D-Glucosylsphingosine => Sphingosine. D-Glucosylsphingosine + H2O <=> D-Glucose + Sphingosine (R13178, EC 3.2.1.45). Catalysed by glucosylceramidase: Cbs_4675.

This pathway is Sphingolipid metabolism - Clostridium beijerinckii ATCC 35702.
KEGG pathway cbz00600
Class: Metabolism > Lipid metabolism
